MetaCyc:3,8-divinyl-chlorophyllide a biosynthesis I (aerobic, light-dependent) in an organism or community that the file does not name
Subsystem of Model Exported from COBRA Toolbox (emilpaulitz/PCM), a genome-scale metabolic model of an organism or community that the file does not name. It holds 6 reactions and 6 genes.

1. magnesium-protoporphyrin IX monomethyl ester (oxidative) cyclase (MgPPOR_h2), EC 1.14.13.81
   NADPH + O2, oxygen + H+, proton + 13(1)-Hydroxy-magnesium-protoporphyrin IX 13-monomethyl ester + 1.24699 prot_G00890 → 2 H2O, water + NADP+ + 13(1)-Oxo-magnesium-protoporphyrin IX 13-monomethyl ester  (chloroplast)
   Genes: ATBur_0_3G52000

2. uroporphyrinogen III decarboxylase d0 (UPPD_h_EXP_1), EC 4.1.1.37
   4 H+, proton + Uroporphyrinogen_III + 31.9444 prot_G00466 → Coproporphyrinogen_III + 4 CO2, carbon dioxide  (chloroplast)
   Genes: ATBur_0_2G39170

3. coproporphyrinogen III oxidase d0 (CPPGO_h_EXP_1), EC 1.3.3.3
   O2, oxygen + 2 H+, proton + Coproporphyrinogen_III + 0.639635 prot_G00305 → 2 H2O, water + Protoporphyrinogen_IX + 2 CO2, carbon dioxide  (chloroplast)
   Genes: ATBur_0_1G12410

4. protoporphyrinogen-IX:oxygen oxidoreductase (R03222), EC 1.3.3.4
   3 O2, oxygen + Protoporphyrinogen_IX + 2.22153 prot_G01036 → 3 Hydrogen peroxide + Protoporphyrin  (chloroplast)
   Genes: ATBur_0_4G11780

5. coproporphyrinogen III oxidase d0 (CPPGO_h_EXP_2), EC 1.3.3.3
   O2, oxygen + 2 H+, proton + Coproporphyrinogen_III + 0.593437 prot_G01001 → 2 H2O, water + Protoporphyrinogen_IX + 2 CO2, carbon dioxide  (chloroplast)
   Genes: ATBur_0_4G13410

6. uroporphyrinogen III decarboxylase d0 (UPPD_h_EXP_2), EC 4.1.1.37
   4 H+, proton + Uroporphyrinogen_III + 33.8906 prot_G00848 → Coproporphyrinogen_III + 4 CO2, carbon dioxide  (chloroplast)
   Genes: ATBur_0_3G24060